De Novo Triacylglycerol Biosynthesis TG(8:0/14:0/i-14:0) (SMP0037209, PW038112)

Organism: Homo sapiens
Category: Metabolite Pathway / Metabolic

Description
A triglyceride (TG, triacylglycerol, TAG, or triacylglyceride) is an ester derived from glycerol and three fatty acids. Triglycerides are the main constituents of body fat in humans and other animals, as well as vegetable fat. They are also present in the blood to enable the bidirectional transference of adipose fat and blood glucose from the liver, and are a major component of human skin oils. (Wikipedia) De novo biosynthesis of triglycerides is also known as the phosphatidic acid pathway, and it is mainly associated with the liver and adipose tissue. All membrane-localized enzymes are coloured dark green in the image. First, dihydroxyacetone phosphate (or glycerone phosphate) from glycolysis is used by the cytosolic enzyme glycerol-3-phosphate dehydrogenase [NAD(+)] to synthesize sn-glycerol 3-phosphate. Second, the mitochondrial outer membrane enzyme glycerol-3-phosphate acyltransferase esterifies an acyl-group to the sn-1 position of sn-glycerol 3-phosphate to form 1-acyl-sn-glycerol 3-phosphate (lysophosphatidic acid or LPA). The next three steps are localized to the endoplasmic reticulum membrane. The enzyme 1-acyl-sn-glycerol-3-phosphate acyltransferase converts LPA into phosphatidic acid (1,2-diacyl-sn-glycerol 3-phosphate) by esterifying an acyl-group to the sn-2 position of the glycerol backbone. Next, magnesium-dependent phosphatidate phosphatase catalyzes the conversion of phosphatidic acid into diacylglycerol. Last, the enzyme diacylglycerol O-acyltransferase synthesizes triacylglycerol from diacylglycerol and a fatty acyl-CoA.

Steps
1. NADH + Dihydroxyacetone phosphate + Hydrogen Ion => NAD + Glycerol 3-phosphate; enzyme: Glycerol-3-phosphate dehydrogenase [NAD(+)], cytoplasmic (GPD1)
2. Octanoyl-CoA + Glycerol 3-phosphate => Coenzyme A + LPA(8:0/0:0); enzyme: Glycerol-3-phosphate acyltransferase 1, mitochondrial (GPAM)
3. LPA(8:0/0:0) + Tetradecanoyl-CoA => Coenzyme A + PA(8:0/14:0); enzyme: 1-acyl-sn-glycerol-3-phosphate acyltransferase alpha (AGPAT1)
4. Water + PA(8:0/14:0) => DG(8:0/14:0/0:0) + Phosphate; enzyme: Phosphatidate phosphatase LPIN1 (LPIN1)
5. Isotetradecanoyl-CoA + DG(8:0/14:0/0:0) => Coenzyme A + TG(8:0/14:0/i-14:0); enzyme: Diacylglycerol O-acyltransferase 1 (DGAT1)

Linked pathways
Glycolysis via Dihydroxyacetone phosphate

Proteins
Glycerol-3-phosphate acyltransferase 1, mitochondrial (GPAM, Q9HCL2); Glycerol-3-phosphate dehydrogenase [NAD(+)], cytoplasmic (GPD1, P21695); 1-acyl-sn-glycerol-3-phosphate acyltransferase alpha (AGPAT1, Q99943); Diacylglycerol O-acyltransferase 1 (DGAT1, O75907); Phosphatidate phosphatase LPIN1 (LPIN1, Q14693)

Metabolites
Coenzyme A; DG(8:0/14:0/0:0); Dihydroxyacetone phosphate; Glycerol 3-phosphate; Hydrogen Ion; Isotetradecanoyl-CoA; LPA(8:0/0:0); NAD; NADH; Octanoyl-CoA; PA(8:0/14:0); Phosphate; TG(8:0/14:0/i-14:0); Tetradecanoyl-CoA; Water

References
PMID 18238778, PMID 21873652, PMID 16214399, PMID 8944226, PMID 24549054, PMID 7772607, PMID 14702039, PMID 17974005